One subsystem of AGORA 1.03 Dermacoccus nishinomiyaensis, a genome-scale metabolic model of Dermacoccus nishinomiyaensis: 29 reactions and 44 genes.

- ethanol + NAD+ ⇌ acetaldehyde + H+ + NADH in the cytosol. alcohol dehydrogenase (ethanol) (EC 1.1.1.1, 1.1.1.71), encoded by (g.244937.CDS.330 or g.244937.CDS.2670 or g.244937.CDS.568 or g.244937.CDS.52 or g.244937.CDS.1190 or g.244937.CDS.848) or (g.244937.CDS.2670 or g.244937.CDS.330 or g.244937.CDS.1190 or g.244937.CDS.848 or g.244937.CDS.568 or g.244937.CDS.52).
- acetaldehyde + H2O + NAD+ → acetate + 2 H+ + NADH in the cytosol. Aldehyde Dehydrogenase (Acetaldehyde, NAD) (EC 1.2.1.3, 1.2.1.5), encoded by g.244937.CDS.2256 or g.244937.CDS.182 or g.244937.CDS.440 or g.244937.CDS.2756.
- acetate + ATP + CoA → Acetyl-CoA + AMP + Diphosphate in the cytosol. Acetyl Coenzyme A Synthetase (EC 6.2.1.1), encoded by g.244937.CDS.2415 or g.244937.CDS.2523 or g.244937.CDS.1468.
- S-Acetyldihydrolipoamide + CoA ⇌ Acetyl-CoA + dihydrolipoamide in the cytosol. pyruvate dehydrogenase (dihydrolipoamide) reversible (EC 2.3.1.12, 2.3.1.168), encoded by g.244937.CDS.799.
- dihydrolipoamide + NAD+ → H+ + lipoamide + NADH in the cytosol. pyruvate dehydrogenase (dihydrolipoamide dehydrogenase), encoded by g.244937.CDS.2220 or g.244937.CDS.1909.
- H+ + lipoamide + pyruvate → S-Acetyldihydrolipoamide + CO2 in the cytosol. pyruvate dehydrogenase (lipoamide) (EC 1.2.4.1), no gene assigned.
- D-Glycerate 2-phosphate ⇌ H2O + Phosphoenolpyruvate in the cytosol. Enolase (EC 4.2.1.11), encoded by g.244937.CDS.2490 or g.244937.CDS.2526.
- ADP + H+ + Phosphoenolpyruvate → ATP + pyruvate in the cytosol. Pyruvate Kinase (EC 2.7.1.40), encoded by g.244937.CDS.1781.
- (S)-lactate + NAD+ ⇌ H+ + NADH + pyruvate in the cytosol. L-Lactate Dehydrogenase (EC 1.1.1.27), encoded by g.244937.CDS.658 or g.244937.CDS.658.
- ATP + D-Fructose 1-phosphate → ADP + D-Fructose 1,6-bisphosphate + H+ in the cytosol. fructose-1-phosphate kinase (EC 2.7.1.56), encoded by g.244937.CDS.409.
- D-Fructose 1,6-bisphosphate ⇌ Dihydroxyacetone phosphate + Glyceraldehyde 3-phosphate in the cytosol. Fructose-Bisphosphate Aldolase (EC 4.1.2.13), encoded by g.244937.CDS.2153.
- Dihydroxyacetone phosphate ⇌ Glyceraldehyde 3-phosphate in the cytosol. Triose-Phosphate Isomerase (EC 5.3.1.1), encoded by g.244937.CDS.1574.
- Glyceraldehyde 3-phosphate + NAD+ + phosphate ⇌ 3-Phospho-D-glyceroyl phosphate + H+ + NADH in the cytosol. Glyceraldehyde-3-Phosphate Dehydrogenase (EC 1.2.1.12, 1.2.1.59), encoded by g.244937.CDS.1933.
- 3-Phospho-D-glyceroyl phosphate + H2O → 3-Phospho-D-glycerate + H+ + phosphate in the cytosol. Acylphosphatase (EC 3.6.1.7), encoded by g.244937.CDS.1872.
- 3-Phospho-D-glycerate + ATP ⇌ 3-Phospho-D-glyceroyl phosphate + ADP in the cytosol. Phosphoglycerate Kinase (EC 2.7.2.3), encoded by g.244937.CDS.1003.
- 3-Phospho-D-glyceroyl phosphate ⇌ 2,3-bisphosphonato-D-glycerate(5-) + H+ in the cytosol. Diphosphoglyceromutase (EC 5.4.2.4), encoded by g.244937.CDS.2505 or g.244937.CDS.2791.
- D-Glycerate 2-phosphate ⇌ 3-Phospho-D-glycerate in the cytosol. Phosphoglycerate Mutase (EC 5.4.2.1, 5.4.2.11, 5.4.2.12), encoded by g.244937.CDS.2775 or g.244937.CDS.541 or g.244937.CDS.1329.
- D-Fructose 1,6-bisphosphate + H2O → D-Fructose 6-phosphate + phosphate in the cytosol. Fructose-Bisphosphatase (EC 3.1.3.11), encoded by g.244937.CDS.192 or g.244937.CDS.1590.
- beta-D-glucose 6-phosphate ⇌ D-Fructose 6-phosphate in the cytosol. beta-D-Glucose 6-phosphate ketol-isomerase (EC 5.3.1.9), encoded by g.244937.CDS.996.
- ATP + D-Fructose 6-phosphate → ADP + D-Fructose 1,6-bisphosphate + H+ in the cytosol. Phosphofructokinase (EC 2.7.1.11), encoded by g.244937.CDS.155.
- D-Glucose 6-phosphate ⇌ D-Fructose 6-phosphate in the cytosol. Glucose-6-Phosphate Isomerase (EC 5.3.1.9), encoded by g.244937.CDS.996.
- beta D-glucose ⇌ D-glucose in the cytosol. aldose 1-epimerase (glucose), reversible, encoded by g.244937.CDS.301 or g.244937.CDS.1301.
- ATP + D-glucose → ADP + D-Glucose 6-phosphate + H+ in the cytosol. Hexokinase (D-Glucose:ATP) (EC 2.7.1.1, 2.7.1.2), encoded by g.244937.CDS.1356.
- D-Glucose 6-phosphate ⇌ beta-D-glucose 6-phosphate in the cytosol. alpha-D-Glucose 6-phosphate ketol-isomerase (EC 5.1.3.15, 5.3.1.9), encoded by g.244937.CDS.996.
- D-Glucose 1-phosphate ⇌ D-Glucose 6-phosphate in the cytosol. Phosphoglucomutase (EC 5.4.2.2, 5.4.2.5, 5.4.2.8), encoded by g.244937.CDS.1097.
- ATP + D-Glucose 1-phosphate + H+ → ADP alpha-D-glucoside(2-) + Diphosphate in the cytosol. glucose-1-phosphate adenylyltransferase (EC 2.7.7.27), encoded by unknown gene and (g.244937.CDS.78 or g.244937.CDS.580 or g.244937.CDS.1206).
- ATP + beta D-glucose → ADP + beta-D-glucose 6-phosphate + H+ in the cytosol. ATPD-glucose 6-phosphotransferase, encoded by g.244937.CDS.1356.
- GTP + Oxaloacetate → CO2 + GDP + Phosphoenolpyruvate in the cytosol. Phosphoenolpyruvate Carboxykinase (GTP), encoded by g.244937.CDS.822 or g.244937.CDS.1859.
- ATP + D-Tagatose 6-phosphate → ADP + H+ + D-Tagatose 1,6-biphosphate in the cytosol. Phosphofructokinase (EC 2.7.1.11, 2.7.1.144, 2.7.1.56), encoded by g.244937.CDS.155 or g.244937.CDS.409.

Genes: g.244937.CDS.2415, g.244937.CDS.2523, g.244937.CDS.1468, g.244937.CDS.1872, g.244937.CDS.330, g.244937.CDS.2670, g.244937.CDS.568, g.244937.CDS.52, g.244937.CDS.1190, g.244937.CDS.848, g.244937.CDS.2256, g.244937.CDS.182, g.244937.CDS.440, g.244937.CDS.2756, g.244937.CDS.2505, g.244937.CDS.2791, g.244937.CDS.2490, g.244937.CDS.2526, g.244937.CDS.2153, g.244937.CDS.192, g.244937.CDS.1590, g.244937.CDS.409, g.244937.CDS.996, g.244937.CDS.301, g.244937.CDS.1301, g.244937.CDS.1933, g.244937.CDS.78, g.244937.CDS.580, g.244937.CDS.1206, g.244937.CDS.1356, g.244937.CDS.658, g.244937.CDS.799, g.244937.CDS.2220, g.244937.CDS.1909, g.244937.CDS.822, g.244937.CDS.1859, g.244937.CDS.155, g.244937.CDS.1003, g.244937.CDS.2775, g.244937.CDS.541, g.244937.CDS.1329, g.244937.CDS.1097, g.244937.CDS.1781, g.244937.CDS.1574

Subsystem: Glycolysis/gluconeogenesis